Xenobiotics metabolism in Escherichia coli DEC12D
Subsystem of AGORA2 Escherichia coli DEC12D, a genome-scale metabolic model of Escherichia coli DEC12D, version 2.01. It holds 35 reactions and 40 genes.

- 2-Aryl-2-methylmalonate + H+ <=> 2-Arylpropionate + CO2 in the cytosol. 2-Aryl-2-methylmalonate carboxy-lyase, encoded by BC90_RS11025 or WP_001283499.1.
- Aldophosphamide + H+ + NADH <=> Alcophosphamide + NAD+ in the cytosol. alcophosphamide:NAD+ oxidoreductase, encoded by BC90_RS16410 or BC90_RS23230 or WP_000855625.1 or WP_000737339.1 or BC90_RS03715 or BC90_RS17415 or BC90_RS00835.
- H2O + NAD+ + o-Formylbenzoic acid <=> 2 H+ + NADH + Phthalate in the cytosol. 2-carboxybenzaldehyde dehydrogenase, encoded by WP_001289165.1 or WP_000799956.1 or BC90_RS05855.
- Cyclohexylamine + H2O + O2 => Cyclohexanone + Hydrogen peroxide + Ammonium in the cytosol. Cyclohexylamine:oxygen oxidoreductase (deaminating), encoded by BC90_RS09990 or WP_001094499.1.
- (1-Hydroxycyclohexan-1-yl)acetyl-CoA <=> Acetyl-CoA + Cyclohexanone + H+ in the cytosol. (1-Hydroxycyclohexan-1-yl)acetyl-CoA cyclohexanone-lyase, encoded by BC90_RS23090 or WP_001013499.1.
- cis-3-Chloro-2-propene-1-ol + NAD+ <=> cis-3-Chloroallyl aldehyde + H+ + NADH in the cytosol. cis-3-Chloro-2-propene-1-ol:NAD+ oxidoreductase, encoded by BC90_RS23230 or WP_000737339.1 or WP_000855625.1 or BC90_RS03715 or BC90_RS17415 or BC90_RS00835 or BC90_RS16410.
- Cephalosporin C + H2O <=> Acetate + Deacetylcephalosporin C + H+ in the cytosol. Cephalosporin-C acetylhdrolase, encoded by WP_001296987.1.
- 3,4-Dichloroaniline + Malonyl-CoA <=> N-(3,4-Dichlorophenyl)-malonamate + CoA in the cytosol. Malonyl-CoA:3,4-dichloroaniline N-malonyltransferase, encoded by BC90_RS16485 or BC90_RS16490 or WP_000187907.1.
- Dichloromethane + H2O <=> 2 Hydrochloric Acid + formaldehyde in the cytosol. Dichloromethane chloride-lyase (chloride-hydrolysing), encoded by BC90_RS04820 or BC90_RS07695 or WP_000281669.1.
- formaldehyde + Mycothiol + NAD+ <=> H+ + NADH + S-Formylmycothiol in the cytosol. formaldehyde:NAD+ oxidoreductase (mycothiol-formylating), encoded by BC90_RS05855 or WP_000799956.1 or WP_001289165.1.
- 5,6-Dihydro-5-fluorouracil + H2O <=> alpha-Fluoro-beta-ureidopropionic acid + H+ in the cytosol. 5,6-dihydro-5-fluorouracil amidohydrolase, encoded by BC90_RS01430.
- 5-Deoxy-5-fluorocytidine + H2O + H+ <=> 5-Deoxy-5-fluorouridine + Ammonium in the cytosol. 5-deoxy-5-fluorocytidine aminohydrolase, encoded by BC90_RS22160.
- H2O + N-Formimino-L-aspartate <=> N-Formyl-L-aspartate + Ammonium in the cytosol. N-Formimino-L-aspartate iminohydrolase, encoded by BC90_RS22225.
- 5-Fluorodeoxyuridine + ATP <=> 5-Fluorodeoxyuridine monophosphate + ADP in the cytosol. ATP:5-fluorodeoxyuridine 5-phosphotransferase, encoded by WP_001173673.1.
- 5-Fluorouridine + ATP <=> 5-Fluorouridine monophosphate + ADP in the cytosol. ATP:5-fluorouridine 5-phosphotransferase, encoded by BC90_RS08990 or WP_000808376.1.
- 5-Fluorouracil + H+ + 5-Phospho-alpha-D-ribose 1-diphosphate <=> 5-Fluorouridine monophosphate + Diphosphate in the cytosol. 5-fluorouridine monophosphate:diphosphate phospho-alpha-D-ribosyl-transferase, encoded by BC90_RS11570 or WP_000334220.1.
- ATP + Guanidinoethyl methyl phosphate <=> ADP + H+ + N-Phosphoguanidinoethyl methyl phosphate in the cytosol. ATP:guanidinoethyyl-methyl-phosphate phosphotransferase, encoded by BC90_RS10435 or WP_000529576.1.
- 4-Hydroxybenzoylformate + H+ <=> 4-Hydroxybenzaldehyde (iJN746) + CO2 in the cytosol. 4-Hydroxybenzoylformate carboxy-lyase, encoded by BC90_RS14995.
- Chloral Hydrate + H+ + NADH => Trichloroethanol + H2O + NAD+ in the cytosol. Trichloroethanol:NAD+ Oxidoreductase (EC 1.1.1.1), encoded by BC90_RS16410 or BC90_RS23230 or WP_000737339.1 or WP_000855625.1 or BC90_RS17415 or BC90_RS03715 or BC90_RS00835.
- 2-Hydroxy-4-hydroxymethyl-benzaldehyde + H2O + NAD+ <=> 4-Hydroxymethylsalicylate + 2 H+ + NADH in the cytosol. 4-Hydroxymethylsalicylaldehyde: NAD+ Oxidoreductase, encoded by BC90_RS05855 or WP_000799956.1 or WP_001289165.1.
- 1-Hydroxy-2-naphthaldehyde + H2O + NAD+ <=> 1-Hydroxy-2-naphthoate + 2 H+ + NADH in the cytosol. 1-Hydroxy-2-naphthaldehyde: NAD+ Oxidoreductase, encoded by WP_000799956.1 or BC90_RS05855 or WP_001289165.1.
- 6-Oxo-2-hydroxycyclohexane-1-carboxyl-CoA + H2O <=> 3-Hydroxypimelyl-CoA + H+ in the cytosol. 2-hydroxy-6-oxocyclohexane-1-carbonyl-CoA hydrolase (decyclizing), encoded by BC90_RS23075 or BC90_RS12305.
- 4-Hydroxy-5-phenyltetrahydro-1,3-oxazin-2-one + NAD+ <=> 5-Phenyl-1,3-oxazinane-2,4-dione + H+ + NADH in the cytosol. 4-hydroxy-5-phenyltetrahydro-1,3-oxazin-2-one:NAD+ oxidoreductase, encoded by BC90_RS00835 or BC90_RS17415 or BC90_RS03715 or WP_000855625.1 or WP_000737339.1 or BC90_RS23230 or BC90_RS16410.
- 3-Isopropylbut-3-enoyl-CoA + H2O <=> 3-Isopropylbut-3-enoic acid + CoA + 2 H+ in the cytosol. 3-Isopropylbut-3-enoyl-CoA thioesterase, encoded by BC90_RS23075 or BC90_RS12305.
- 2-Oxocyclohexane-1-carbonyl-CoA + H2O <=> 2 H+ + Pimeloyl-CoA in the cytosol. 2-Ketocyclohexane-1-carboxyl-CoA Hydrolase, encoded by BC90_RS12305 or BC90_RS23075.
- ATP + Deoxy-5-methylcytidylate <=> 5-Methyldeoxycytidine diphosphate + ADP in the cytosol. ATP:5-methyldeoxycytidine-5-phosphate phosphotransferase, encoded by WP_000224573.1.
- H2O + 2-Hydroxy-3-methylbenzaldehyde + NAD+ <=> 3-Methylsalicylate + 2 H+ + NADH in the cytosol. 3-Methylsalicylaldehyde: NAD+ Oxidoreductase, encoded by WP_000799956.1 or BC90_RS05855 or WP_001289165.1.
- 1-Naphthaldehyde + H2O + NAD+ <=> alpha-Naphthoic acid + 2 H+ + NADH in the cytosol. 1-Naphthaldehyde: NAD+ Oxidoreductase, encoded by WP_000799956.1 or BC90_RS05855 or WP_001289165.1.
- 2-Naphthaldehyde + H2O + NAD+ <=> beta-Naphthoic acid + 2 H+ + NADH in the cytosol. 2-Naphthaldehyde: NAD+ Oxidoreductase, encoded by BC90_RS05855 or WP_000799956.1 or WP_001289165.1.
- H2O + Penicillin <=> H+ + Penicilloic acid in the cytosol. Penicillin hydrolase, encoded by BC90_RS01430.
- H2O + Penicillin G => Benzylpenicilloic acid + H+ in the cytosol. Penicillin G Hydrolase, encoded by BC90_RS01430.
- 2-Phenyl-1,3-propanediol monocarbamate + NAD+ <=> 3-Carbamoyl-2-phenylpropionaldehyde + H+ + NADH in the cytosol. 2-phenyl-1,3-propanediol monocarbamate:NAD+ oxidoreductase, encoded by BC90_RS16410 or BC90_RS23230 or WP_000737339.1 or WP_000855625.1 or BC90_RS03715 or BC90_RS17415 or BC90_RS00835.
- NAD+ + trans-3-Chloro-2-propene-1-ol <=> H+ + NADH + trans-3-Chloroallyl aldehyde in the cytosol. trans-3-Chloro-2-propene-1-ol:NAD+ oxidoreductase, encoded by BC90_RS16410 or BC90_RS00835 or BC90_RS17415 or BC90_RS03715 or WP_000737339.1 or WP_000855625.1 or BC90_RS23230.
- 6-Thioinosine 5-monophosphate + H2O + NAD+ <=> 6-Thioxanthine 5-monophosphate + H+ + NADH in the cytosol. 6-thioinosine 5-monophosphate:NAD+ oxidoreductase, encoded by WP_001299507.1.
- ATP + Viomycin <=> ADP + H+ + O-Phosphoviomycin in the cytosol. ATP:viomycin O-phosphotransferase, encoded by BC90_RS02650 or WP_000002907.1.

Genes: BC90_RS11025, WP_001283499.1, BC90_RS16410, BC90_RS23230, WP_000855625.1, WP_000737339.1, BC90_RS03715, BC90_RS17415, BC90_RS00835, WP_001289165.1, WP_000799956.1, BC90_RS05855, BC90_RS09990, WP_001094499.1, WP_001296987.1, BC90_RS16485, BC90_RS16490, WP_000187907.1, BC90_RS04820, BC90_RS07695, WP_000281669.1, BC90_RS01430, BC90_RS22160, BC90_RS22225, WP_001173673.1, BC90_RS08990, WP_000808376.1, BC90_RS11570, WP_000334220.1, BC90_RS10435, WP_000529576.1, BC90_RS14995, BC90_RS23090, WP_001013499.1, BC90_RS23075, BC90_RS12305, WP_000224573.1, WP_001299507.1, BC90_RS02650, WP_000002907.1